Secondary Metabolites: Threonine Biosynthesis from Aspartate (SMP0450078)

Organism: Acetomicrobium hydrogeniformans
Category: Metabolite Pathway / Metabolic
Propagated by homology from SMP0000992

Summary:
The biosynthesis of threonine starts with L-aspartic acid being phosphorylated by an ATP driven Aspartate kinase resulting in an a release of an ADP and an L-aspartyl-4-phosphate. This compound interacts with a hydrogen ion through an NADPH driven aspartate semialdehyde dehydrogenase resulting in the release of a phosphate, an NADP and a L-aspartate-semialdehyde.The latter compound interacts with a hydrogen ion through a NADPH driven aspartate kinase / homoserine dehydrogenase resulting in the release of an NADP and a L-homoserine. L-homoserine is phosphorylated through an ATP driven homoserine kinase resulting in the release of an ADP, a hydrogen ion and a O-phosphohomoserine. The latter compound then interacts with a water molecule threonine synthase resulting in the release of a phosphate and an L-threonine.